# beta-Alanine metabolism - Enterobacter sp. R4-368
KEGG pathway enr00410
Organism: Enterobacter sp. R4-368 (Prokaryotes > Bacteria > Enterobacteria > Enterobacter)
Derived from the reference map by orthology, which does not show that the pathway is active here.
Class: Metabolism > Metabolism of other amino acids

Reactions
* Propenoyl-CoA <=> 3-Hydroxypropionyl-CoA. 3-Hydroxypropionyl-CoA <=> Propenoyl-CoA + H2O (R03045, EC 4.2.1.17). Catalysed by 3-hydroxyacyl-CoA dehydrogenase / enoyl-CoA hydratase / 3-hydroxybutyryl-CoA epimerase: fadJ (H650_07570); 3-hydroxyacyl-CoA dehydrogenase / enoyl-CoA hydratase / 3-hydroxybutyryl-CoA epimerase / enoyl-CoA isomerase: fadB (H650_16365).
* beta-Alanine <=> 3-Oxopropanoate. beta-Alanine + 2-Oxoglutarate <=> 3-Oxopropanoate + L-Glutamate (R00908, EC 2.6.1.19, 2.6.1.55). Catalysed by 4-aminobutyrate aminotransferase: H650_13650; taurine---2-oxoglutarate transaminase: H650_21535.
* beta-Alanine => Pantothenate. ATP + (R)-Pantoate + beta-Alanine <=> AMP + Diphosphate + Pantothenate (R02473, EC 6.3.2.1). Catalysed by pantoate--beta-alanine ligase: panC (H650_19495).
* L-Aspartate => beta-Alanine. L-Aspartate <=> beta-Alanine + CO2 (R00489, EC 4.1.1.11, 4.1.1.15). Catalysed by aspartate 1-decarboxylase: H650_19490; glutamate decarboxylase: H650_09405.
* 3-Aminopropanal => beta-Alanine. 3-Aminopropanal + NAD+ + H2O <=> beta-Alanine + NADH + H+ (R00904, EC 1.2.1.3). Catalysed by aldehyde dehydrogenase (NAD+): H650_03315.
* 4-Aminobutyraldehyde => 4-Aminobutanoate. 4-Aminobutyraldehyde + NAD+ + H2O <=> 4-Aminobutanoate + NADH + H+ (R02549, EC 1.2.1.19, 1.2.1.3). Catalysed by aldehyde dehydrogenase (NAD+): H650_03315; aminobutyraldehyde dehydrogenase: H650_02505.
